One subsystem of AGORA2 Enterococcus faecalis ERV68, a genome-scale metabolic model of Enterococcus faecalis ERV68, version 2.01: 6 reactions and 15 genes.

reaction | equation | compartment | EC | gene rule | PMID
S-Alkyl-L-cysteine S-oxide alkyl-sulfenate-lyase | S-Alkyl-L-cysteine S-oxide <-> 2-aminoacrylic acid + Alkyl sulfenate | cytosol | - | HMPREF1338_RS13640 or WP_010773431.1 or HMPREF1338_RS05895 | -
thiol-containing-reductant:hydroperoxide oxidoreductase | 2 Aryl thiol + Hydroperoxide <-> H2O + alcohol + Oxidized thiol-containing reductant (R-S-S-R) | cytosol | - | WP_002415983.1 or WP_002383183.1 | -
2-mercaptoethanesulfonate,acetoacetate:NADP+ oxidoreductase | Acetoacetate + Coenzyme M + NADP+ <-> CO2 + NADPH + 2-(2-Oxopropylthio)ethanesulfonate | cytosol | - | WP_010715414.1 or WP_002357780.1 | -
S-Methyl-3-phospho-1-thio-D-glycerate phosphohydrolase | H2O + S-Methyl-3-phospho-1-thio-D-glycerate <-> H+ + S-Methyl-1-thio-D-glycerate + phosphate | cytosol | - | HMPREF1338_RS05995 | -
Thioredoxin reductase (EC 1.8.1.9) | H+ + NADPH + Oxidized thioredoxin <-> NADP+ + Reduced thioredoxin | cytosol | 1.8.1.9 | HMPREF1338_RS17130 or HMPREF1338_RS05910 | -
Thiosulfate thiol sulfurtransferase | 2 Reduced glutathione + thiosulfate(2-) <-> Oxidized glutathione + Hydrogen sulfide + Sulfite | cytosol | - | WP_002382776.1 or HMPREF1338_RS04565 or WP_002360007.1 or WP_002356959.1 or HMPREF1338_RS18320 | -

Genes: HMPREF1338_RS13640, WP_010773431.1, HMPREF1338_RS05895, WP_002415983.1, WP_002383183.1, WP_010715414.1, WP_002357780.1, HMPREF1338_RS05995, HMPREF1338_RS17130, HMPREF1338_RS05910, WP_002382776.1, HMPREF1338_RS04565, WP_002360007.1, WP_002356959.1, HMPREF1338_RS18320

Subsystem: Sulfur metabolism